AAA041L13Balanced (celawson87/reverseEcology): Auxin biosynthesis|Tryptophan synthesis
Organism: an organism or community that the file does not name
3 reactions and 2 genes.

reaction | equation | compartment | EC | gene rule | PMID
rxn01682: (1S,2R)-1-C-(indol-3-yl)glycerol 3-phosphate | Indoleglycerol phosphate <-> Glyceraldehyde3-phosphate + indol | cytoplasm | 4.1.2.8, 4.2.1.20 | kb|g.236169.CDS.121 and kb|g.236169.CDS.120 | -
rxn00474: L-Serine hydro-lyase (adding indoleglycerol-phosphate) | indol + L-Serine -> H2O + L-Tryptophan | cytoplasm | 4.2.1.20 | kb|g.236169.CDS.121 and kb|g.236169.CDS.120 | -
rxn01964: L-Serine hydro-lyase (adding indoleglycerol-phosphate) | Indoleglycerol phosphate + L-Serine -> H2O + Glyceraldehyde3-phosphate + L-Tryptophan | cytoplasm | 4.2.1.20 | kb|g.236169.CDS.121 and kb|g.236169.CDS.120 | -

Genes: kb|g.236169.CDS.121, kb|g.236169.CDS.120